KBase model GCF_000784965.1: Alternate Carbon Metabolism
Organism: Pantoea sp. PSNIH2
8 reactions and 7 genes.
The model file names no subsystems; reactions are grouped by the subsystem or pathway that their identifiers have in BiGG, VMH, KEGG or MetaCyc, so a group may be only a fragment of its pathway.

1. Lactose galactohydrolase (rxn00816_c0), EC 3.2.1.108, 3.2.1.23
   H2O + LACT <=> D-Glucose + Galactose  (cytosol)
   Genes: PSNIH2_RS10010

2. Amylomaltase (maltohexaose) (rxn08129_c0), EC 2.4.1.25
   Maltose + Maltohexaose <=> D-Glucose + Maltoheptaose  (cytosol)
   Genes: PSNIH2_RS18795

3. Maltodextrin phosphorylase (maltoheptaose) (rxn08943_c0)
   Phosphate + Maltoheptaose <=> Glucose-1-phosphate + Maltohexaose  (cytosol)
   Genes: PSNIH2_RS18790

4. Maltodextrin phosphorylase (maltopentaose) (rxn08941_c0)
   Phosphate + Maltopentaose <=> Glucose-1-phosphate + Maltotetraose  (cytosol)
   Genes: PSNIH2_RS18790

5. Maltodextrin phosphorylase (maltohexaose) (rxn08942_c0)
   Phosphate + Maltohexaose <=> Glucose-1-phosphate + Maltopentaose  (cytosol)
   Genes: PSNIH2_RS18790

6. D-Mannitol-1-phosphate:NAD+ 5-oxidoreductase (rxn00546_c0), EC 1.1.1.17
   NAD + D-mannitol-1-phosphate <=> NADH + H+ + D-fructose-6-phosphate  (cytosol)
   Genes: PSNIH2_RS17900

7. Arbutin 6-phosphate glucohydrolase (rxn08025_c0), EC 3.2.1.86
   H2O + Arbutin-6P <=> D-glucose-6-phosphate + Quinol  (cytosol)
   Genes: PSNIH2_RS01920 and PSNIH2_RS15725 and PSNIH2_RS03895

8. Glycolate oxidase (rxn08655_c0)
   Glycolate + Ubiquinone-8 => Glyoxalate + Ubiquinol-8  (cytosol)

Genes: PSNIH2_RS10010, PSNIH2_RS18790, PSNIH2_RS17900, PSNIH2_RS01920, PSNIH2_RS15725, PSNIH2_RS03895, PSNIH2_RS18795